One subsystem of Path2Models BMID000000142061, a genome-scale metabolic model of Helicobacter pylori (strain Gambia94/24): 19 reactions and 13 genes.
The model assigns no subsystems; reactions are grouped by the KEGG pathway of their KEGG reaction, so a group may be only a fragment of its pathway. Arrows are two-way because the pipeline did not curate directions.

1. chorismate:L-glutamine aminotransferase, EC 2.6.1.85
   chorismate(2-) + L-glutamine zwitterion <-> 4-amino-4-deoxychorismate(1-) + L-glutamate  (intracellular)
   Genes: HPGAM_01640

2. 4-amino-4-deoxychorismate pyruvate-lyase, EC 4.1.3.38
   H(+) + pyruvate + 4-aminobenzoate <-> 4-amino-4-deoxychorismate(1-)  (intracellular)
   Genes: HPGAM_01640

3. Tetrahydrofolyl-[Glu](n):L-glutamate gamma-ligase (ADP-forming), EC 6.3.2.17
   Tetrahydrofolyl-[Glu](n) + ATP + L-glutamate <-> Tetrahydrofolyl-[Glu](n) + ADP + phosphate  (intracellular)
   Genes: HPGAM_08255

4. Tetrahydrofolate:L-glutamate gamma-ligase (ADP-forming), EC 6.3.2.17
   ATP + (6S)-5,6,7,8-tetrahydrofolate + L-glutamate <-> a tetrahydrofolate-glutamate + ADP + phosphate  (intracellular)
   Genes: HPGAM_08255

5. 7,8-dihydropteroate:L-glutamate ligase (ADP-forming), EC 6.3.2.12, 6.3.2.17
   H(+) + dihydrofolate(2-) + ADP + phosphate <-> ATP + L-glutamate + 7,8-dihydropteroate  (intracellular)
   Genes: HPGAM_08255

6. 2-amino-4-hydroxy-6-hydroxymethyl-7,8-dihydropteridine-diphosphate:4-aminobenzoate 2-amino-4-hydroxydihydropteridine-6-methenyltransferase, EC 2.5.1.15
   2-Amino-4-hydroxy-6-hydroxymethyl-7,8-dihydropteridine diphosphate + 4-aminobenzoate <-> diphosphate(3-) + 7,8-dihydropteroate  (intracellular)
   Genes: HPGAM_06360

7. 2-amino-4-hydroxy-6-hydroxymethyl-7,8-dihydropteridine:4-aminobenzoate 2-amino-4-hydroxydihydropteridine-6-methenyltransferase, EC 2.5.1.15
   H2O + 7,8-dihydropteroate <-> 4-aminobenzoate + 2-amino-6-(hydroxymethyl)-7,8-dihydropteridin-4-ol  (intracellular)
   Genes: HPGAM_06360

8. ATP:2-amino-4-hydroxy-6-hydroxymethyl-7,8-dihydropteridine 6'-pyrophosphotransferase, EC 2.7.6.3
   H(+) + 2-Amino-4-hydroxy-6-hydroxymethyl-7,8-dihydropteridine diphosphate + AMP <-> ATP + 2-amino-6-(hydroxymethyl)-7,8-dihydropteridin-4-ol  (intracellular)
   Genes: HPGAM_02220

9. 2-amino-4-hydroxy-6-(D-erythro-1,2,3-trihydroxypropyl)-7,8-dihydropteridine glycolaldehyde-lyase, EC 4.1.2.25
   7,8-dihydroneopterin <-> glycolaldehyde + 2-amino-6-(hydroxymethyl)-7,8-dihydropteridin-4-ol  (intracellular)
   Genes: HPGAM_07945

10. GTP 8,9-lyase (cyclic pyranopterin monophosphate-forming), EC 4.1.99.18
   H2O + GTP <-> diphosphate(3-) + cyclic pyranopterin monophosphate hydrate  (intracellular)
   Genes: HPGAM_03965 or HPGAM_04115

11. R09395
   cyclic pyranopterin monophosphate hydrate + 2 a sulfur acceptor <-> Molybdopterin  (intracellular)
   Genes: HPGAM_04125 or HPGAM_04130

12. GTP 8,9-hydrolase, EC 3.5.4.16
   H(+) + H2O + GTP <-> Formamidopyrimidine nucleoside triphosphate  (intracellular)
   Genes: HPGAM_04790

13. formamidopyrimidine nucleoside triphosphate amidohydrolase, EC 3.5.4.16
   H2O + Formamidopyrimidine nucleoside triphosphate <-> 2 H(+) + formate + triaminopyrimidine triphosphate  (intracellular)
   Genes: HPGAM_04790

14. 2,5-Diaminopyrimidine nucleoside triphosphate mutase, EC 3.5.4.16
   H(+) + triaminopyrimidine triphosphate <-> 2,5-Diamino-6-(5'-triphosphoryl-3',4'-trihydroxy-2'-oxopentyl)- amino-4-oxopyrimidine  (intracellular)
   Genes: HPGAM_04790

15. 2-Amino-4-hydroxy-6-(erythro-1,2,3-trihydroxypropyl) dihydropteridine triphosphate hydrolase, EC 3.5.4.16
   H(+) + H2O + 7,8-dihydroneopterin 3'-triphosphate(4-) <-> 2,5-Diamino-6-(5'-triphosphoryl-3',4'-trihydroxy-2'-oxopentyl)- amino-4-oxopyrimidine  (intracellular)
   Genes: HPGAM_04790

16. 7-carboxy-7-carbaguanine:ammonia ligase (ADP-forming), EC 6.3.4.20
   H(+) + H2O + 7-cyano-7-deazaguanine + ADP + phosphate <-> NH4(+) + ATP + 7-carboxy-7-deazaguanine  (intracellular)
   Genes: HPGAM_03285

17. 7-aminomethyl-7-carbaguanine:NADP+ oxidoreductase, EC 1.7.1.13
   3 H(+) + 7-cyano-7-deazaguanine + 2 NADPH <-> 7-ammoniomethyl-7-deazaguanine + 2 NADP(+)  (intracellular)
   Genes: HPGAM_07220

18. 2-amino-4-hydroxy-6-(erythro-1,2,3-trihydroxypropyl) dihydropteridine triphosphate lyase, EC 4.2.3.12
   H(+) + triphosphate(4-) + 6-pyruvoyl-5,6,7,8-tetrahydropterin <-> H(+) + 7,8-dihydroneopterin 3'-triphosphate(4-)  (intracellular)
   Genes: HPGAM_04810

19. 7,8-dihydroneopterin 3'-triphosphate acetaldehyde-lyase (6-carboxy-5,6,7,8-tetrahydropterin and triphosphate-forming), EC 4.1.2.50
   H(+) + H2O + 7,8-dihydroneopterin 3'-triphosphate(4-) <-> 2 H(+) + 6-carboxy-5,6,7,8-tetrahydropterin + triphosphate(4-) + acetaldehyde  (intracellular)
   Genes: HPGAM_04810

Genes: HPGAM_01640, HPGAM_08255, HPGAM_06360, HPGAM_02220, HPGAM_07945, HPGAM_04790, HPGAM_04810, HPGAM_03965, HPGAM_04115, HPGAM_04125, HPGAM_04130, HPGAM_03285, HPGAM_07220

Subsystem: Folate biosynthesis